One subsystem of AGORA2 Enterococcus faecium PC4 1, a genome-scale metabolic model of Enterococcus faecium PC4 1, version 2.01: 7 reactions and 7 genes.

1. 7alpha,12alpha-dihydroxy-3-oxochol-4-enoate hydro-lyase
   7alpha,12alpha-Dihydroxy-3-oxochol-4-enoate ⇌ H2O + 12alpha-Hydroxy-3-oxochola-4,6-dienoate  (cytosol)
   Genes: eno [WP_002292812.1]

2. Glycochenodeoxycholate hydrolysis by bile salt hydrolase (EC 3.5.1.24)
   glycochenodeoxycholate + H2O → chenodeoxycholate + Glycine + H+  (extracellular space)
   Genes: 791161.5.2766.peg

3. Glycocholate hydrolysis by bile salt hydrolase (EC 3.5.1.24)
   glycocholate + H2O → Cholate + Glycine + H+  (extracellular space)
   Genes: 791161.5.2766.peg

4. Glycodeoxycholate hydrolysis by bile salt hydrolase (EC 3.5.1.24)
   Glycodeoxycholic Acid + H2O → deoxycholic acid + Glycine + H+  (extracellular space)
   Genes: WP_002320020.1 or CUO_RS09425 or WP_002309502.1 or WP_002309375.1 or CUO_RS04100

5. Taurochenodeoxycholate hydrolysis by bile salt hydrolase (EC 3.5.1.24, EC 3.5.1.74)
   H2O + taurochenodeoxycholate → chenodeoxycholate + H+ + Taurine  (extracellular space)
   Genes: 791161.5.2766.peg

6. Taurocholate hydrolysis by bile salt hydrolase (EC 3.5.1.24)
   H2O + taurocholate → Cholate + H+ + Taurine  (extracellular space)
   Genes: 791161.5.2766.peg

7. Taurodeoxycholate hydrolysis by bile salt hydrolase (EC 3.5.1.24)
   H2O + Taurodeoxycholic acid → deoxycholic acid + Taurine  (extracellular space)
   Genes: CUO_RS09425 or WP_002320020.1 or CUO_RS04100 or WP_002309375.1 or WP_002309502.1

Subsystem: Bile acid metabolism